Cardiolipin Biosynthesis CL(a-15:0/a-21:0/25:0/25:0) (SMP0423827)

Organism: Mus musculus
Category: Metabolite Pathway / Metabolic

Description
Cardiolipin (CL) is an important component of the inner mitochondrial membrane where it constitutes about 20% of the total lipid composition. It is essential for the optimal function of numerous enzymes that are involved in mitochondrial energy metabolism (Wikipedia). Cardiolipin biosynthesis occurs mainly in the mitochondria, but there also exists an alternative synthesis route for CDP-diacylglycerol that takes place in the endoplasmic reticulum. This second route may supplement this pathway. All membrane-localized enzymes are coloured dark green in the image. First, dihydroxyacetone phosphate (or glycerone phosphate) from glycolysis is used by the cytosolic enzyme glycerol-3-phosphate dehydrogenase [NAD(+)] to synthesize sn-glycerol 3-phosphate. Second, the mitochondrial outer membrane enzyme glycerol-3-phosphate acyltransferase esterifies an acyl-group to the sn-1 position of sn-glycerol 3-phosphate to form 1-acyl-sn-glycerol 3-phosphate (lysophosphatidic acid or LPA). Third, the enzyme 1-acyl-sn-glycerol-3-phosphate acyltransferase converts LPA into phosphatidic acid (PA or 1,2-diacyl-sn-glycerol 3-phosphate) by esterifying an acyl-group to the sn-2 position of the glycerol backbone. PA is then transferred to the inner mitochondrial membrane to continue cardiolipin synthesis. Fourth, magnesium-dependent phosphatidate cytidylyltransferase catalyzes the conversion of PA into CDP-diacylglycerol. Fifth, CDP-diacylglycerol--glycerol-3-phosphate 3-phosphatidyltransferase synthesizes phosphatidylglycerophosphate (PGP). Sixth, phosphatidylglycerophosphatase and protein-tyrosine phosphatase dephosphorylates PGP to form phosphatidylglycerol (PG). Last, cardiolipin synthase catalyzes the synthesis of cardiolipin by transferring a phosphatidyl group from a second CDP-diacylglycerol to PG. It requires a divalent metal cation cofactor.

Reactions among these elements
1. Dihydroxyacetone phosphate + NADH => Glycerol 3-phosphate + NAD; catalyst: Glycerol-3-phosphate dehydrogenase [NAD(+)], cytoplasmic (Gpd1)

Proteins
Glycerol-3-phosphate dehydrogenase [NAD(+)], cytoplasmic (Gpd1, P13707); Glycerol-3-phosphate dehydrogenase [NAD(+)], cytoplasmic (Gpd1, Q5DTS5); 1-Acyl-sn-glycerol-3-phosphate acyltransferase epsilon (Agpat5, Q9D1E8); 1-acyl-sn-glycerol-3-phosphate acyltransferase epsilon (Agpat5, Q8CGN6); Phosphatidate cytidylyltransferase 2 (Cds2, Q99L43); Phosphatidate cytidylyltransferase 2 (Cds2, Q6NSU1); CDP-diacylglycerol--glycerol-3-phosphate 3-phosphatidyltransferase, mitochondrial (Pgs1, Q8BHF7); CDP-diacylglycerol--glycerol-3-phosphate 3-phosphatidyltransferase, mitochondrial (Pgs1, Q8R4R7); Phosphatidylglycerophosphatase and protein-tyrosine phosphatase 1 (Ptpmt1, Q66GT5); Phosphatidylglycerophosphatase and protein-tyrosine phosphatase 1 (Ptpmt1, Q9D622); Glycerol-3-phosphate acyltransferase; Cardiolipin synthase

Genes in the diagram
Gpam, Crls1

Metabolites
Anteisoheneicosanoyl-CoA; Anteisopentadecanoyl-CoA; CDP-DG(25:0/25:0); CDP-DG(a-15:0/a-21:0); Coenzyme A; Cytidine monophosphate; Cytidine triphosphate; Dihydroxyacetone phosphate; Glycerol 3-phosphate; Hydrogen Ion; NAD; NADH; PG(16:0/16:0); Phosphate; Pyrophosphate; Water

References
PMID 3027100, PMID 3755721, PMID 3015943, PMID 1721057, PMID 16682971, PMID 16141072